SRR9205603.asm1 (Gibbons-Lab/2021_microbiome_course_data): Exchange and demand reactions
Organism: an organism or community that the file does not name
256 reactions.

Boundary reactions, cytosol, leaves the system: P-Cresol; 4-Hydroxy-benzyl alcohol; S-Adenosyl-4-methylthio-2-oxobutanoate; Lipoate (protein bound); Siroheme.

Boundary reactions, extracellular space, both ways: (R)-Propane-1,2-diol; (S)-Propane-1,2-diol; 2,5-diketo-D-gluconate; 2-Aminoethylphosphonate; 2-Dehydro-D-gluconate; N 2 methyl 3 5 dinitrophenyl 4 methyl 3 5 dinitroaniline; 2 methyl butanoic acid; 2 methylpropanoic acid; 2-Phosphoglycolate; N N bis 3 5 dinitrotolyl amine; 3 AMP; 3 CMP; Guanosine 3 phosphate; 3-Methylbutanoic acid; 3 methylbutanoic acid; 3 UMP; 4-Amino-5-hydroxymethyl-2-methylpyrimidine; 4-Hydroxyphenylacetate; Trans 4 Hydroxy L proline; 4 Oxopentanoate; 5-Dehydro-D-gluconate; 5'-deoxyribose; 5-Methylthio-D-ribose; L-alanine-D-glutamate-meso-2,6-diaminoheptanedioate; L-alanine-D-glutamate; L-alanine-L-glutamate; Alpha L Arabinan; L-Cysteate; 3 hydroxyheptanoic acid; 3 Hydroxy 10 phenyldecanoic acid; 3 Hydroxy 7 phenylheptanoic acid; 3 Hydroxy 6 phenylhexanoic acid; 3 Hydroxy 9 phenylnonanoic acid; 3 Hydroxy 8 phenyloctanoic acid; 3 Hydroxy 5 phenylpentanoic acic; 3 Hydroxypentanoic acid; 4-aminobenzoate-glutamate; L Arabinitol; Acetaldehyde; N-Acetyl-D-glucosamine; N-Acetylneuraminate; R Acetoin; Acetamide; Adenine; D-Alanine; L-Alanine; D-Alanyl-D-alanine; Alginate 5 units of D mannuronate completelly acetylated; L-Arabinose; Alpha-L-Arabinan (3 subunits); L-Arginine; L-Asparagine; L-Aspartate; Biotin; Butyrate (n-C4:0); Benzoate; Calcium; L-Carnosine; Cellobiose; Choline; Choline sulfate; Chsterol c; Citrate; Chloride; Carboxymycobactin T (R=8 carbon, final carbon is carboxyl group); CO2; Carbon monoxide; Coenzyme A; Co2+; L-Carnitine; Copper; Hydrogen cyanide; L-Cysteine; 2,3-dihydroxybenzoate; DAMP; Decanoate (n-C10:0); DCMP; DGMP; DIMP C10H12N4O7P; Deoxyribose; DTMP; DUMP; 1-deoxy-D-xylulose; Enterochelin; Formaldehyde; Fe2+; Iron (Fe3+); Fe(III)dicitrate; 2-3-dihydroxybenzoylserine trimer-Fe-III; Ferrypyoverdine P putida KT2440 specific; Fe-enterobactin; Folate; D-Fructose; L-Fucose; Fumarate; Sn-Glycero-3-phosphocholine; Glycerophosphoglycerol; Glycerophosphoserine; Beta D-Galactose; D-Galactose; D-Galactarate; D-Galactonate; D Galactarate; Galactomannan(n=4 repeat units mannose, alpha-1,4 man); Galactomannan(n=6 repeat units mannose, alpha-1,4 man); Galactitol; D-Galacturonate; Glycolaldehyde; D-Glucose; Glucomannan (n=4 repeat units, glc beta-1,4 man); Glucomannan (n=6 repeat units, glc beta-1,4 man); D-Gluconate; D-Glucuronate; L-Glutamine; L-Glutamate; Beta-1,3/1,4-glucan (Barley, n=4, Glc beta1->3,4 Glc); Beta-1,3/1,4-glucan (Barley, n=6, Glc beta1->3,4 Glc); Glycine; D-Glyceraldehyde; Glycine betaine; Glycerol 2-phosphate; Glycerol 3-phosphate; Glycerol; Glycolate; Oxidized glutathione; Reduced glutathione; Guanine; Hydrogen; Hydrogen peroxide; H2O; Hydrogen sulfide; H+; Hydroxylamine; Bicarbonate; 3-[(3aS,4S,5R,7aS)-5-hydroxy-7a-methyl-1-oxo-octahydro-1H-indene-4-carboxylate; L-Histidine; Heptanoate; Hexanoate (n-C6:0); Isobutanol; L-Isoleucine; Indole; Myo-Inositol; Iron bound extracellular staphyloferrin A; Iron bound extracellular staphyloferrin B; Isovalerate; Potassium; D-Lactate; L-Lactate; Lactose; L-Leucine.

Boundary reactions, extracellular space, both ways: Lipoate; Laminaribiose; L-Lysine; L-Lyxose; M-Xylene; D-Malate; L-Malate; Maltose; Maltohexaose; D-Mannose; Mannotetraose; Methanol; D-Methionine; L-Methionine; 1-O-methyl-Beta-D-glucuronate; L methionine R oxide; L Methionine S oxide; (R)-mevalonate; Magnesium; Manganese; Molybdate; Methanesulfonate; Nitrogen; Ammonium; Nitrite; Nitrate; Nitric oxide; O2; Octanoate (n-C8:0); Ornithine; Oxalate; P-methyltoluene; Phenylacetaldehyde; Phenethylamine; L-Phenylalanine; 10 Phenyldecanoic acid; 7 Phenylheptanoic acid; 6 Phenylhexanoic acid; Protoheme; 9 Phenylnonanoic acid; 8 Phenyloctanoic acid; 5 phenylvaleric acid; Phosphate; Pimelate; Diphosphate; L-Proline; L-Prolinylglycine; O-Phospho-L-serine; Pentanoate; Putrescine; Pyoverdine P putida specific; Alpha-D-Ribose 5-phosphate; Raffinose; D-Ribose; Riboflavin C17H20N4O6; L-Rhamnose; Sulfur; Salicylate; Salmochelin-S4; Salmochelin-S4-Fe-III; D-Sorbitol; Selenate; D-Serine; L-Serine; Siroheme; Selenite; Sulfite; Sulfate; Spermidine; Staphyloferrin A; Staphyloferrin B; Succinate; Sucrose; D-tartrate; Taurine; Thiocyanate; Thiamin; L-Threonine; L-Threonine O-3-phosphate; Thymine; 2 4 6 Trinitrotoluene; Toluene; Trehalose; L-Tryptophan; Thiosulfate; L-Tyrosine; Undecaprenyl diphosphate; Undecaprenyl phosphate; UDPglucose; Uracil; Urate; Urea; L-Valine; Xanthine; Xanthosine 5'-phosphate; Xylotriose; D-Xylose; Xylan (4 backbone units, 1 glcur side chain); Xylan (8 backbone units, 2 glcur side chain); Xylobiose; Zinc.